Sterol biosynthesis in Saccharomyces cerevisiae
Subsystem of Lahtvee2016 - Automatically generated model for S. cerevisiae - etoh40_2 (BioModels MODEL1511100004), a genome-scale metabolic model of Saccharomyces cerevisiae. It holds 30 reactions.

1. Mevalonate kinase, EC 2.7.1.36
   ATP + (R)-mevalonate -> ADP + (R)-5-phosphomevalonate  (cytosol)

2. Phosphomevalonate kinase, EC 2.7.4.2
   ATP + (R)-5-phosphomevalonate -> ADP + (R)-5-diphosphomevalonate  (cytosol)

3. Diphosphomevalonate decarboxylase, EC 4.1.1.33
   ATP + (R)-5-diphosphomevalonate -> ADP + isopentenyl diphosphate + CO2 + phosphate  (cytosol)

4. Dimethylallyltranstransferase, EC 2.5.1.1
   isopentenyl diphosphate + dimethylallyl diphosphate -> geranyl diphosphate + diphosphate  (cytosol)

5. Geranyltranstransferase, EC 2.5.1.10
   geranyl diphosphate + isopentenyl diphosphate -> 2-trans,6-trans-farnesyl diphosphate + diphosphate  (cytosol)

6. Squalene synthetase, EC 2.5.1.21
   2 2-trans,6-trans-farnesyl diphosphate -> presqualene diphosphate + diphosphate  (cytosol)

7. Squalene synthetase, EC 2.5.1.21
   NADPH + presqualene diphosphate -> NADP(+) + squalene + diphosphate  (cytosol)

8. 3-hydroxy-3-methylglutaryl-coenzyme A reductase 1, EC 1.1.1.34
   2 NADP(+) + CoA + (R)-mevalonate <-> 2 NADPH + (S)-3-hydroxy-3-methylglutaryl-CoA  (cytosol)

9. Hydroxymethylglutaryl-CoA synthase, EC 2.3.3.10
   CoA + (S)-3-hydroxy-3-methylglutaryl-CoA <-> acetyl-CoA + acetoacetyl-CoA + H2O  (cytosol)

10. Squalene monooxygenase, EC 1.14.13.132
   NADPH + squalene + O2 -> NADP(+) + (S)-2,3-epoxysqualene + H2O  (cytosol)

11. Lanosterol synthase, EC 5.4.99.7
   (S)-2,3-epoxysqualene -> lanosterol  (cytosol)

12. Cytochrome P450 51, EC 1.14.13.70
   3 NADPH + lanosterol + 3 O2 -> 3 NADP(+) + 4,4-dimethylcholesta-8,14,24-trienol + formate + 4 H2O  (cytosol)

13. C-14 sterol reductase, EC 1.3.1.70
   NADPH + 4,4-dimethylcholesta-8,14,24-trienol -> NADP(+) + 4,4-dimethylzymosterol  (cytosol)

14. C-4 methylsterol oxidase, EC 1.14.13.72
   4,4-dimethylzymosterol + 3 O2 -> intermediate methylzymosterol I  (cytosol)

15. Sterol-4-alpha-carboxylate 3-dehydrogenase, decarboxylating, EC 1.1.1.170
   intermediate methylzymosterol I -> CO2 + intermediate methylzymosterol II  (cytosol)

16. 3-keto-steroid reductase, EC 1.1.1.270
   NADPH + intermediate methylzymosterol II -> NADP(+) + 4alpha-methylzymosterol  (cytosol)

17. C-4 methylsterol oxidase, EC 1.14.13.72
   4alpha-methylzymosterol + 3 O2 -> intermediate zymosterol I  (cytosol)

18. Sterol-4-alpha-carboxylate 3-dehydrogenase, decarboxylating, EC 1.1.1.170
   intermediate zymosterol I -> CO2 + intermediate zymosterol II  (cytosol)

19. 3-keto-steroid reductase, EC 1.1.1.270
   NADPH + intermediate zymosterol II -> NADP(+) + zymosterol  (cytosol)

20. Sterol 24-C-methyltransferase, EC 2.1.1.41
   S-adenosyl-L-methionine + zymosterol -> S-adenosyl-L-homocysteine + fecosterol  (cytosol)

21. C-8 sterol isomerase, EC 5.-.-.-
   fecosterol -> episterol  (cytosol)

22. C-5 sterol desaturase, EC 1.3.3.-
   NADPH + episterol + O2 -> NADP(+) + 2 H2O + 5,7,24(28)-ergostatrienol  (cytosol)

23. Cytochrome P450 61, EC 1.14.14.-
   NADPH + 5,7,24(28)-ergostatrienol -> NADP(+) + ergosta-5,7,22,24(28)-tetraen-3beta-ol  (cytosol)

24. Delta(24(24(1)))-sterol reductase, EC 1.3.1.71
   NADPH + ergosta-5,7,22,24(28)-tetraen-3beta-ol -> NADP(+) + ergosterol  (cytosol)

25. Sterol O-acyltransferase, EC 2.3.1.26
   ergosterol + acyl CoAs -> CoA + ergosterol-ester  (cytosol)

26. Sterol esterase, EC 3.1.1.13
   H2O + ergosterol-ester -> ergosterol + acyl acids  (cytosol)

27. Isopentenyl-diphosphate Delta-isomerase, EC 5.3.3.2
   isopentenyl diphosphate <-> dimethylallyl diphosphate  (cytosol)

28. Mevalonate kinase, EC 2.7.1.36
   (R)-mevalonate + CTP -> (R)-5-phosphomevalonate + CDP  (cytosol)

29. Mevalonate kinase, EC 2.7.1.36
   GTP + (R)-mevalonate -> GDP + (R)-5-phosphomevalonate  (cytosol)

30. Mevalonate kinase, EC 2.7.1.36
   (R)-mevalonate + UTP -> (R)-5-phosphomevalonate + UDP  (cytosol)